Pentose phosphate pathway in an organism or community that the file does not name
Subsystem of JB_bin_3_pep (JianfengLiu1/Biohydrogen_GEMs_iMeta), a genome-scale metabolic model of an organism or community that the file does not name. It holds 14 reactions and 16 genes.
The model file names no subsystems; reactions are grouped by the subsystem or pathway that their identifiers have in BiGG, VMH, KEGG or MetaCyc, so a group may be only a fragment of its pathway.

reaction | equation | compartment | EC | gene rule | PMID
Glucose 6-phosphate dehydrogenase | D-Glucose 6-phosphate + NADP+ ⇌ 6-phospho-D-glucono-1,5-lactone + H+ + NADPH | cytosol | 1.1.1.363, 1.1.1.49 | - | -
6-phosphogluconolactonase | 6-phospho-D-glucono-1,5-lactone + H2O → 6-Phospho-D-gluconate + H+ | cytosol | 3.1.1.31 | JB_bin_3_GM000312 | -
6-phosphogluconate dehydratase | 6-Phospho-D-gluconate → 2-Dehydro-3-deoxy-D-gluconate 6-phosphate + H2O | cytosol | 4.2.1.12 | JB_bin_3_GM001733 or JB_bin_3_GM001769 | -
2-dehydro-3-deoxy-phosphogluconate aldolase | 2-Dehydro-3-deoxy-D-gluconate 6-phosphate → Glyceraldehyde 3-phosphate + Pyruvate | cytosol | 4.1.2.14, 4.1.2.55 | JB_bin_3_GM001563 | -
Transketolase | Alpha-D-Ribose 5-phosphate + D-Xylulose 5-phosphate ⇌ Glyceraldehyde 3-phosphate + Sedoheptulose 7-phosphate | cytosol | 2.2.1.1 | JB_bin_3_GM000205 or JB_bin_3_GM000206 or JB_bin_3_GM000977 or JB_bin_3_GM000978 or (JB_bin_3_GM000977 and JB_bin_3_GM000978) | -
Transketolase | D-Erythrose 4-phosphate + D-Xylulose 5-phosphate ⇌ D-Fructose 6-phosphate + Glyceraldehyde 3-phosphate | cytosol | 2.2.1.1 | JB_bin_3_GM000205 or JB_bin_3_GM000206 or JB_bin_3_GM000977 or JB_bin_3_GM000978 or (JB_bin_3_GM000977 and JB_bin_3_GM000978) | -
Transaldolase | Sedoheptulose 7-phosphate + Glyceraldehyde 3-phosphate ⇌ D-Erythrose 4-phosphate + D-Fructose 6-phosphate | cytosol | 2.2.1.2 | - | -
Sedoheptulose 1,7-bisphosphate D-glyceraldehyde-3-phosphate-lyase | Sedoheptulose 1,7-bisphosphate ⇌ Dihydroxyacetone phosphate + D-Erythrose 4-phosphate | cytosol | 4.1.2.13 | JB_bin_3_GM001157 or JB_bin_3_GM002150 | -
Phosphofructokinase (s7p) | ATP + Sedoheptulose 7-phosphate → ADP + H+ + Sedoheptulose 1,7-bisphosphate | cytosol | 2.7.1.11 | JB_bin_3_GM001545 | -
Phosphogluconate dehydrogenase | 6-Phospho-D-gluconate + NADP+ → CO2 + NADPH + D-Ribulose 5-phosphate | cytosol | 1.1.1.351, 1.1.1.44 | - | -
Ribulose 5-phosphate 3-epimerase | D-Ribulose 5-phosphate ⇌ D-Xylulose 5-phosphate | cytosol | 5.1.3.1 | JB_bin_3_GM000897 | -
Ribose-5-phosphate isomerase | Alpha-D-Ribose 5-phosphate ⇌ D-Ribulose 5-phosphate | cytosol | 5.3.1.6 | JB_bin_3_GM001388 or JB_bin_3_GM001558 | -
Glucose 6 phosphate isomerase | D-Glucose 6-phosphate ⇌ Beta D glucose 6 phosphate | cytosol | 5.1.3.15, 5.3.1.9 | JB_bin_3_GM000524 | -
PPM2_2 | 2-deoxy-alpha-D-ribose 1-phosphate → 2-Deoxy-D-ribose 5-phosphate + 2 H+ | cytosol | - | JB_bin_3_GM001840 | -

Genes: JB_bin_3_GM001563, JB_bin_3_GM001733, JB_bin_3_GM001769, JB_bin_3_GM001157, JB_bin_3_GM002150, JB_bin_3_GM000524, JB_bin_3_GM001545, JB_bin_3_GM000312, JB_bin_3_GM001840, JB_bin_3_GM000897, JB_bin_3_GM001388, JB_bin_3_GM001558, JB_bin_3_GM000205, JB_bin_3_GM000206, JB_bin_3_GM000977, JB_bin_3_GM000978